One subsystem of iIT341 (opencobra/m_model_collection), a genome-scale metabolic model of Helicobacter pylori 26695: 11 reactions and 12 genes.
The model file names no subsystems; reactions are grouped by the subsystem or pathway that their identifiers have in BiGG, VMH, KEGG or MetaCyc, so a group may be only a fragment of its pathway.

- Ethanol + NADP+ ⇌ NADPH + H+ + Acetaldehyde in the cytosol. alcohol dehydrogenase (ethanol, NADP) (EC 1.1.1.1, 1.1.1.184, 1.1.1.2), encoded by HP1104.
- D-Glycerate 2-phosphate ⇌ H2O + Phosphoenolpyruvate in the cytosol. enolase (EC 4.2.1.11), encoded by HP0154.
- D-Fructose 1,6-bisphosphate ⇌ Dihydroxyacetone phosphate + Glyceraldehyde 3-phosphate in the cytosol. fructose-bisphosphate aldolase (EC 4.1.2.13), encoded by HP0176.
- Dihydroxyacetone phosphate ⇌ Glyceraldehyde 3-phosphate in the cytosol. triose-phosphate isomerase (EC 5.3.1.1), encoded by HP0194.
- Phosphate + NAD+ + Glyceraldehyde 3-phosphate ⇌ 3-Phospho-D-glyceroyl phosphate + H+ + NADH in the cytosol. glyceraldehyde-3-phosphate dehydrogenase (EC 1.2.1.12, 1.2.1.59), encoded by HP0921 or HP1346.
- ATP + 3-Phospho-D-glycerate ⇌ 3-Phospho-D-glyceroyl phosphate + ADP in the cytosol. phosphoglycerate kinase (EC 2.7.2.3), encoded by HP1345.
- H2O + D-Fructose 1,6-bisphosphate → Phosphate + D-Fructose 6-phosphate in the cytosol. fructose-bisphosphatase (EC 3.1.3.11), encoded by HP1385.
- D-Glucose 6-phosphate ⇌ D-Fructose 6-phosphate in the cytosol. glucose-6-phosphate isomerase (EC 5.3.1.9), encoded by HP1166.
- ATP + D-Glucose → D-Glucose 6-phosphate + H+ + ADP in the cytosol. hexokinase (D-glucose:ATP) (EC 2.7.1.1, 2.7.1.2), encoded by HP1103.
- D-Glycerate 2-phosphate ⇌ 3-Phospho-D-glycerate in the cytosol. phosphoglycerate mutase (EC 5.4.2.1, 5.4.2.11, 5.4.2.12), encoded by HP0974.
- Pyruvate + H2O + ATP → Phosphate + Phosphoenolpyruvate + 2 H+ + AMP in the cytosol. phosphoenolpyruvate synthase (EC 2.7.9.2), encoded by HP0121.

Subsystem: Glycolysis / Gluconeogenesis